Latilactobacillus_curvatus_ELA204093_testmultiplegenomes (TheMEMOLab/SalmonMicrobialGenomeAtlas_SMGA): genome-scale metabolic model of Latilactobacillus curvatus
File Latilactobacillus_curvatus_ELA204093_testmultiplegenomes.mat in the GitHub repository TheMEMOLab/SalmonMicrobialGenomeAtlas_SMGA.
Created by DEMETER, Molecular Systems Physiology group

The model has 766 reactions, 748 metabolites and 514 genes. Metabolites by compartment: cytosol 653, extracellular space 95.

Subsystems (reactions, genes):
- Transport, extracellular: 106, 100
- Exchange/demand reaction: 102, 111
- Glycerophospholipid metabolism: 98, 13
- Nucleotide interconversion: 50, 35
- Cell wall biosynthesis: 46, 31
- Glycolysis/gluconeogenesis: 31, 32
- Lipopolysaccharide biosynthesis: 29, 2
- Pyrimidine synthesis: 21, 10
- Peptide metabolism: 18, 1
- Pyruvate metabolism: 17, 25
- Ubiquinone and other terpenoid-quinone biosynthesis: 15, 0
- Pentose phosphate pathway: 14, 12
- Fatty acid oxidation: 13, 3
- Purine synthesis: 13, 15
- Folate metabolism: 13, 10
- Aminosugar metabolism: 11, 12
- CoA synthesis: 9, 6
- NAD metabolism: 9, 5
- Methionine and cysteine metabolism: 8, 12
- Vitamin B12 metabolism: 7, 1
- Alanine and aspartate metabolism: 7, 7
- Terpenoid backbone biosynthesis: 7, 3
- Fatty acid synthesis: 6, 1
- Reactions with no subsystem: 6, 10
- Starch and sucrose metabolism: 6, 9
- Phenylalanine metabolism: 6, 6
- Glycine, serine, alanine, and threonine metabolism: 5, 7
- Pyrimidine catabolism: 5, 4
- Squalene and cholesterol synthesis: 5, 5
- Fructose and mannose metabolism: 5, 5
- Galactose metabolism: 5, 6
- Nucleotide salvage pathway: 4, 4
- Arginine and proline metabolism: 4, 3
- Cholesterol metabolism: 4, 3
- Vitamin B2 metabolism: 4, 4
- Citric acid cycle: 4, 1
- Glutamate metabolism: 4, 4
- Thiamine metabolism: 4, 5
- Valine, leucine, and isoleucine metabolism: 3, 4
- Propanoate metabolism: 3, 3
- Urea cycle: 3, 2
- Purine catabolism: 3, 3
- Glutathione metabolism: 3, 4
- Inositol phosphate metabolism: 3, 1
- Glyoxylate and dicarboxylate metabolism: 3, 2
- Nucleotide sugar metabolism: 2, 5
- Lysine metabolism: 2, 1
- Histone phosphorylation: 2, 5
- Vitamin B6 metabolism: 2, 1
- ROS detoxification: 2, 2
- Pentose and glucuronate interconversions: 1, 3
- Tryptophan metabolism: 1, 1
- Butanoate metabolism: 1, 1
- Benzoate degradation: 1, 2
- Heme synthesis: 1, 2
- Miscellaneous: 1, 0
- Biosynthesis of siderophore group nonribosomal peptides: 1, 2
- Oxidative phosphorylation: 1, 1
- Lipoate metabolism: 1, 1
- Selenoamino acid metabolism: 1, 1
- Others: 1, 1
- Sulfur metabolism: 1, 2
- Tyrosine metabolism: 1, 1
- Unassigned: 1, 2